Glycolysis/gluconeogenesis in Escherichia coli P0302308 12
Subsystem of AGORA2 Escherichia coli P0302308 12, a genome-scale metabolic model of Escherichia coli P0302308 12, version 2.01. It holds 33 reactions and 45 genes.

- H2O + Salicin 6-phosphate -> 2-(Hydroxymethyl)phenol + D-Glucose 6-phosphate in the cytosol. 6-phospho-beta-glucosidase (EC 3.2.1.86), encoded by ECP030230812_RS05180 or ECP030230812_RS16185 or ECP030230812_RS09405.
- D-Glucose 6-phosphate <-> beta-D-glucose 6-phosphate in the cytosol. alpha-D-Glucose 6-phosphate ketol-isomerase (EC 5.3.1.9), encoded by ECP030230812_RS03515.
- beta-D-glucose 6-phosphate <-> D-Fructose 6-phosphate in the cytosol. beta-D-Glucose 6-phosphate ketol-isomerase (EC 5.3.1.9), encoded by ECP030230812_RS03515.
- ATP + D-Fructose 6-phosphate -> ADP + D-Fructose 1,6-bisphosphate + H+ in the cytosol. Phosphofructokinase (EC 2.7.1.11), encoded by 1116160.3.1851_23.peg or 1116160.3.4292_22.peg.
- D-Fructose 1,6-bisphosphate <-> Dihydroxyacetone phosphate + Glyceraldehyde 3-phosphate in the cytosol. Fructose-Bisphosphate Aldolase (EC 4.1.2.13), encoded by 1116160.3.2251_4.peg or 1116160.3.3162_5.peg.
- Dihydroxyacetone phosphate <-> Glyceraldehyde 3-phosphate in the cytosol. Triose-Phosphate Isomerase (EC 5.3.1.1), encoded by 1116160.3.4296_45.peg.
- Glyceraldehyde 3-phosphate + NAD+ + phosphate <-> 3-Phospho-D-glyceroyl phosphate + H+ + NADH in the cytosol. Glyceraldehyde-3-Phosphate Dehydrogenase (EC 1.2.1.12, 1.2.1.59), encoded by 1116160.3.1554_11.peg.
- 3-Phospho-D-glyceroyl phosphate + H2O -> 3-Phospho-D-glycerate + H+ + phosphate in the cytosol. Acylphosphatase (EC 3.6.1.7), encoded by ECP030230812_RS18735.
- 3-Phospho-D-glycerate + ATP <-> 3-Phospho-D-glyceroyl phosphate + ADP in the cytosol. Phosphoglycerate Kinase (EC 2.7.2.3), encoded by 1116160.3.3163_30.peg.
- D-Glycerate 2-phosphate <-> 3-Phospho-D-glycerate in the cytosol. Phosphoglycerate Mutase (EC 5.4.2.1, 5.4.2.11, 5.4.2.12), encoded by 1116160.3.2595_33.peg or 1116160.3.4816_33.peg.
- D-Fructose 1,6-bisphosphate + H2O -> D-Fructose 6-phosphate + phosphate in the cytosol. Fructose-Bisphosphatase (EC 3.1.3.11), encoded by 1116160.3.3172_10.peg or 1116160.3.4302_10.peg or 1116160.3.4637_8.peg.
- D-Glucose 6-phosphate <-> D-Fructose 6-phosphate in the cytosol. Glucose-6-Phosphate Isomerase (EC 5.3.1.9), encoded by 1116160.3.4400_27.peg.
- beta D-Glucose 1-phosphate <-> beta-D-glucose 6-phosphate in the cytosol. phosphoglucomutase (EC 5.4.2.2), encoded by ECP030230812_RS17115.
- D-Glucose 1-phosphate <-> D-Glucose 6-phosphate in the cytosol. Phosphoglucomutase (EC 5.4.2.2, 5.4.2.5, 5.4.2.8), encoded by ECP030230812_RS20315.
- H2O + Salicin 6-phosphate -> 2-(Hydroxymethyl)phenol + beta-D-glucose 6-phosphate in the cytosol. Salicin 6 phosphate glucohydrolase (EC 3.2.1.86), encoded by ECP030230812_RS10375 or (ECP030230812_RS16185 or ECP030230812_RS05180 or ECP030230812_RS09405).
- Arbutin 6-phosphate + H2O -> D-Glucose 6-phosphate + Hydroquinone in the cytosol. Arbutin 6-phosphate glucohydrolase (EC 3.2.1.86), encoded by ECP030230812_RS05180 or ECP030230812_RS09405 or ECP030230812_RS16185.
- Arbutin 6-phosphate + H2O -> beta-D-glucose 6-phosphate + Hydroquinone in the cytosol. Arbutin 6-phosphate glucohydrolase (EC 3.2.1.86), encoded by ECP030230812_RS10375 or (ECP030230812_RS05180 or ECP030230812_RS09405 or ECP030230812_RS16185).
- Acetate + ATP + CoA -> Acetyl-CoA + AMP + Diphosphate in the cytosol. Acetyl Coenzyme A Synthetase (EC 6.2.1.1), encoded by ECP030230812_RS03295.
- S-Acetyldihydrolipoamide + CoA <-> Acetyl-CoA + dihydrolipoamide in the cytosol. pyruvate dehydrogenase (dihydrolipoamide) reversible (EC 2.3.1.12), encoded by ECP030230812_RS23540.
- dihydrolipoamide + NAD+ -> H+ + lipoamide + NADH in the cytosol. pyruvate dehydrogenase (dihydrolipoamide dehydrogenase) (EC 1.8.1.4), encoded by ECP030230812_RS23535 or ECP030230812_RS23535 or ECP030230812_RS22200.
- Ethanol + NAD+ <-> Acetaldehyde + H+ + NADH in the cytosol. alcohol dehydrogenase (ethanol) (EC 1.1.1.1, 1.1.1.71), encoded by ECP030230812_RS04220 or ECP030230812_RS17495 or ECP030230812_RS06255 or ECP030230812_RS29755 or ECP030230812_RS05805 or ECP030230812_RS02280 or ECP030230812_RS28710 or ECP030230812_RS22075.
- 6-Phospho-beta-D-glucosyl-(1,4)-D-glucose + H2O -> D-Glucose 6-phosphate + D-glucose in the cytosol. 6-phospho-beta-glucosidase (EC 3.2.1.86), encoded by ECP030230812_RS09405 or ECP030230812_RS05180 or ECP030230812_RS16185.
- beta D-glucose <-> D-glucose in the cytosol. aldose 1-epimerase (glucose), reversible (EC 5.1.3.3), encoded by ECP030230812_RS11905 or ECP030230812_RS04205.
- ATP + D-glucose -> ADP + D-Glucose 6-phosphate + H+ in the cytosol. Hexokinase (D-Glucose:ATP) (EC 2.7.1.1, 2.7.1.2), encoded by ECP030230812_RS12025.
- D-Glycerate 2-phosphate <-> H2O + Phosphoenolpyruvate in the cytosol. Enolase (EC 4.2.1.11), encoded by 1116160.3.2997_3.peg.
- ADP + H+ + Phosphoenolpyruvate -> ATP + Pyruvate in the cytosol. Pyruvate Kinase (EC 2.7.1.40), encoded by 1116160.3.1803_36.peg or 1116160.3.2000_36.peg.
- L-lactate + NAD+ <-> H+ + NADH + Pyruvate in the cytosol. L-Lactate Dehydrogenase (EC 1.1.1.27), encoded by ECP030230812_RS05715.
- ATP + H2O + Pyruvate -> AMP + 2 H+ + Phosphoenolpyruvate + phosphate in the cytosol. phosphoenolpyruvate synthase (EC 2.7.9.2), encoded by ECP030230812_RS15485.
- ATP + D-Fructose 1-phosphate -> ADP + D-Fructose 1,6-bisphosphate + H+ in the cytosol. fructose-1-phosphate kinase (EC 2.7.1.56), encoded by ECP030230812_RS13220 and unknown gene.
- D-Glucose 1-phosphate + H2O -> D-glucose + phosphate in the cytosol. Glucose-1-phosphatase, irreversible, encoded by ECP030230812_RS18570.
- ATP + D-Glucose 1-phosphate + H+ -> ADP alpha-D-glucoside(2-) + Diphosphate in the cytosol. glucose-1-phosphate adenylyltransferase (EC 2.7.7.27), encoded by unknown gene and ECP030230812_RS06790.
- ATP + beta D-glucose -> ADP + beta-D-glucose 6-phosphate + H+ in the cytosol. ATPD-glucose 6-phosphotransferase (EC 2.7.1.1), encoded by ECP030230812_RS12025.
- ATP + D-Tagatose 6-phosphate -> ADP + H+ + D-Tagatose 1,6-biphosphate in the cytosol. Phosphofructokinase (EC 2.7.1.11), encoded by (ECP030230812_RS13220 and unknown gene) or ECP030230812_RS04020.